Galactose metabolism in Salmonella enterica subsp enterica serovar Typhimurium str STm6
Subsystem of AGORA2 Salmonella enterica subsp enterica serovar Typhimurium str STm6, a genome-scale metabolic model of Salmonella enterica subsp enterica serovar Typhimurium str STm6, version 2.01. It holds 12 reactions and 20 genes.

- 6-Phospho-D-galactose ⇌ D-Tagatose 6-phosphate in the cytosol. galactose-6-phosphate isomerase (EC 5.3.1.26), encoded by WP_000151691.1 or B575_RS43885.
- Galactitol 1-phosphate + NAD+ ⇌ H+ + NADH + D-Tagatose 6-phosphate in the cytosol. Galactitol-1-phosphate dehydrogenase (EC 1.1.1.251), encoded by (B575_RS46555 or WP_000844174.1) or (B575_RS46555 or WP_000844174.1).
- D-Galactonate → 2-Dehydro-3-deoxy-D-galactonate + H2O in the cytosol. galactonate dehydratase (EC 4.2.1.6), encoded by B575_RS36390 or B575_RS36390.
- 2-Dehydro-3-deoxy-D-galactonate + ATP → 2-Dehydro-3-deoxy-D-galactonate 6-phosphate + ADP + H+ in the cytosol. 2-dehydro-3-deoxygalactonokinase (EC 2.7.1.58), encoded by B575_RS36380.
- 2-Dehydro-3-deoxy-D-galactonate 6-phosphate ⇌ Glyceraldehyde 3-phosphate + Pyruvate in the cytosol. 2-dehydro-3-deoxy-6-phosphogalactonate aldolase (EC 4.1.2.21), encoded by B575_RS36385 or B575_RS46820.
- ATP + D-Galactose → ADP + D-galactopyranose 1-phosphate + H+ in the cytosol. Galactokinase (EC 2.7.1.6), encoded by WP_020979145.1 or B575_RS48005.
- D-galactopyranose 1-phosphate + H+ + UTP ⇌ Diphosphate + UDP-D-galactose(2-) in the cytosol. Galactose-1-Phosphate Uridylyltransferase (EC 2.7.7.10, 2.7.7.64), encoded by WP_000187473.1 or B575_RS48010.
- UDPglucose ⇌ UDP-D-galactose(2-) in the cytosol. UDPglucose 4-Epimerase (EC 5.1.3.2), encoded by B575_RS48015 or WP_001265465.1 or B575_RS44940.
- D-galactopyranose 1-phosphate + UDPglucose ⇌ D-Glucose 1-phosphate + UDP-D-galactose(2-) in the cytosol. UDPglucose-Hexose-1-Phosphate Uridylyltransferase (EC 2.7.7.12), no gene assigned.
- D-Glucose 1-phosphate + H+ + UTP ⇌ Diphosphate + UDPglucose in the cytosol. UTP-Glucose-1-Phosphate Uridylyltransferase (EC 2.7.7.9), encoded by B575_RS36915 or WP_000981469.1 or B575_RS44895 or WP_000729450.1.
- Galactitol 1-phosphate + NAD+ ⇌ L-Tagatose 6-phosphate + NADH in the cytosol. galactitol-1-phosphate:NAD+ oxidoreductase, encoded by B575_RS46555 or WP_000844174.1.
- 1,4-Lactone + H2O ⇌ 4-Hydroxyacid + H+ in the cytosol. 1,4-Lactone hydroxyacylhydrolase, encoded by WP_000560527.1.